Nitrogen metabolism in Achromobacter
Subsystem of Bordetella_SEED_model (cristalzucsd/Achromobacter_xylosoxidans), a genome-scale metabolic model of Achromobacter. It holds 4 reactions and 4 genes.
The model file names no subsystems; reactions are grouped by the subsystem or pathway that their identifiers have in BiGG, VMH, KEGG or MetaCyc, so a group may be only a fragment of its pathway.

reaction | equation | compartment | EC | gene rule | PMID
NIRBD RXNc | 5 H+ + 3 NADH + Nitrite → 2 H2O + 3 NAD + NH3 | cytosol_0 | 1.6.6.-, 1.7.1.15, 1.7.1.4 | unknown gene and fig or 222.273.peg.5167 and fig or 222.273.peg.5166 | -
Nitrite reductase NADPH | 5 H+ + 3 NADPH + Nitrite → 2 H2O + 3 NADP + NH3 | cytosol_0 | 1.7.1.4 | fig or 222.273.peg.5167 or fig or 222.273.peg.5166 | -
Cyanate C N lyase | H+ + Cyanate + H2CO3 ⇌ CO2 + Carbamate | cytosol_0 | 4.2.1.104 | fig or 222.273.peg.4160 | -
carbamate hydro lyase | 2 H+ + Carbamate ⇌ CO2 + NH3 | cytosol_0 | 3.5.1.110, 4.2.1.104 | fig or 222.273.peg.4160 | -